One subsystem of KBase model GCF_000024225.1, a genome-scale metabolic model of Lancefieldella parvula DSM 20469: 8 reactions and 2 genes.
The model file names no subsystems; reactions are grouped by the subsystem or pathway that their identifiers have in BiGG, VMH, KEGG or MetaCyc, so a group may be only a fragment of its pathway.

reaction | equation | compartment | EC | gene rule | PMID
(3R)-3-Hydroxypalmitoyl-[acyl-carrier-protein]:NADP+ oxidoreductase | NADP + R-3-hydroxypalmitoyl-acyl-carrierprotein- <=> NADPH + 3-oxohexadecanoyl-acp | cytosol | 1.1.1.100, 2.3.1.85, 2.3.1.86 | APAR_RS01470 and APAR_RS00230 | -
(3R)-3-Hydroxydodecanoyl-[acyl-carrier-protein]:NADP+ oxidoreductase | NADP + D-3-Hydroxydodecanoyl-[acp] <=> NADPH + 3-oxododecanoyl-acp | cytosol | 1.1.1.100, 2.3.1.85, 2.3.1.86 | APAR_RS01470 and APAR_RS00230 | -
(3R)-3-Hydroxydecanoyl-[acyl-carrier-protein]:NADP+ oxidoreductase | NADP + (R)-3-Hydroxydecanoyl-[acyl-carrier protein] <=> NADPH + H+ + 3-oxodecanoyl-acp | cytosol | 1.1.1.100, 2.3.1.85, 2.3.1.86 | APAR_RS01470 and APAR_RS00230 | -
(3R)-3-Hydroxyhexanoyl-[acyl-carrier-protein]:NADP+ oxidoreductase | NADP + D-3-Hydroxyhexanoyl-[acp] <=> NADPH + 3-Oxohexanoyl-[acp] | cytosol | 1.1.1.100, 2.3.1.85, 2.3.1.86 | APAR_RS01470 and APAR_RS00230 | -
(3R)-3-Hydroxybutanoyl-[acyl-carrier protein]:NADP+ oxidoreductase | NADP + (R)-3-Hydroxybutanoyl-[acyl-carrier protein] <=> NADPH + Acetoacetyl-ACP | cytosol | 1.1.1.100, 2.3.1.85, 2.3.1.86 | APAR_RS01470 and APAR_RS00230 | -
FabH | CoA + CO2 + Acetoacetyl-ACP => Acetyl-CoA + Malonyl-acyl-carrierprotein- | cytosol | 2.3.1.180 | - | -
(3R)-3-Hydroxytetradecanoyl-[acyl-carrier-protein]:NADP+ oxidoreductase | NADP + HMA <=> NADPH + 3-oxotetradecanoyl-acp | cytosol | 1.1.1.100, 2.3.1.85, 2.3.1.86 | APAR_RS01470 and APAR_RS00230 | -
(3R)-3-Hydroxyoctanoyl-[acyl-carrier-protein]:NADP+ oxidoreductase | NADP + (R)-3-Hydroxyoctanoyl-[acyl-carrier protein] <=> NADPH + H+ + 3-oxooctanoyl-acp | cytosol | 1.1.1.100, 2.3.1.85, 2.3.1.86 | APAR_RS01470 and APAR_RS00230 | -

Subsystem: Fatty acid biosynthesis